A KEGG organism pathway
Organism: Vibrio atlanticus (Prokaryotes > Bacteria > other Gammaproteobacteria > Vibrio)
The steps and any description are KEGG's general ones. This genome's genes are matched to them by orthology.

[Reaction sequence 1]
(1) Nitrate => Nitrite. Nitrite + Acceptor + H2O <=> Nitrate + Reduced acceptor (R00798, EC 1.7.99.-). Catalysed by assimilatory nitrate reductase catalytic subunit: VS_II0953, VS_II1026; nitrate reductase (cytochrome): VS_II0598; nitrate reductase (cytochrome), electron transfer subunit: VS_II0597. Alternatively: 2 Ferrocytochrome + Nitrate <=> 2 Ferricytochrome + Nitrite + H2O (R03071, EC 1.9.6.1). Catalysed by nitrate reductase (cytochrome): VS_II0598.
(2) Nitrite => Ammonia. Ammonia + 3 NAD+ + 2 H2O <=> Nitrite + 3 NADH + 3 H+ (R00787, EC 1.7.1.15). Catalysed by nitrite reductase (NADH) large subunit: VS_II0668, VS_II1027; nitrite reductase (NADH) small subunit: VS_II0669, VS_II1028. Alternatively: Ammonia + 2 H2O + 6 Ferricytochrome c <=> Nitrite + 6 Ferrocytochrome c + 6 H+ (R05712, EC 1.7.2.2). Catalysed by nitrite reductase (cytochrome c-552): VS_1933.

Name of this pathway: Nitrogen cycle - Vibrio atlanticus
KEGG pathway vsp01310
Class: Pathway map

[Modules complete in this genome]
- Dissimilatory nitrate reduction, nitrate => ammonia (M00530)
